One subsystem of Geobacter sulfurreducens KN400 (jmcamza/biotech-strains-gems), a genome-scale metabolic model of Geobacter sulfurreducens KN400: 9 reactions and 16 genes.
The model file names no subsystems; reactions are grouped by the subsystem or pathway that their identifiers have in BiGG, VMH, KEGG or MetaCyc, so a group may be only a fragment of its pathway.

reaction | equation | compartment | EC | gene rule | PMID
Alanyl aminopeptidase (cys-gly) | Cys-Gly + H2O -> L-Cysteine + Glycine | cytosol | 3.4.13.18 | WP_010940973.1 or WP_014551294.1 or WP_014551978.1 | -
Cysteine desulfurase | L-Cysteine -> L-Alanine + Sulfur | cytosol | - | WP_014551978.1 | -
Sulfate adenyltransferase | ATP + GTP + H2O + Sulfate -> Adenosine 5'-phosphosulfate + GDP + Phosphate + Diphosphate | cytosol | 2.7.7.4 | WP_010943488.1 or (WP_010941921.1 and WP_010942362.1) or (WP_010942362.1 and WP_010942363.1) | -
Adenylyl-sulfate kinase | Adenosine 5'-phosphosulfate + ATP -> ADP + H+ + 3'-Phosphoadenylyl sulfate | cytosol | 2.7.1.25 | WP_014551734.1 | -
Phosphoadenylyl-sulfate reductase (thioredoxin) | 3'-Phosphoadenylyl sulfate + Reduced thioredoxin -> 2 H+ + Adenosine 3',5'-bisphosphate + Sulfite + Oxidized thioredoxin | cytosol | 1.8.4.8 | WP_010943892.1 or WP_010944056.1 | -
3',5'-bisphosphate nucleotidase | H2O + Adenosine 3',5'-bisphosphate -> AMP + Phosphate | cytosol | 3.1.3.7 | WP_010942170.1 | -
Serine O-acetyltransferase | Acetyl-CoA + L-Serine <-> O-Acetyl-L-serine + Coenzyme A | cytosol | 2.3.1.30 | WP_010943208.1 or WP_014551715.1 | -
Cysteine synthase | O-Acetyl-L-serine + Hydrogen sulfide -> Acetate + L-Cysteine + H+ | cytosol | 2.5.1.65 | WP_010941203.1 or WP_010943779.1 | -
O-acetyl-L-serine sulfhydrylase | O-Acetyl-L-serine + Thiosulfate -> Acetate + S-Sulfo-L-cysteine | cytosol | 2.5.1.47 | WP_014551301.1 | -

Genes: WP_014551734.1, WP_010940973.1, WP_014551294.1, WP_014551978.1, WP_010942170.1, WP_010941203.1, WP_010943779.1, WP_010943892.1, WP_010944056.1, WP_010943488.1, WP_010941921.1, WP_010942362.1, WP_010942363.1, WP_010943208.1, WP_014551715.1, WP_014551301.1

Subsystem: Cysteine Metabolism